AGORA2 Streptococcus pneumoniae CDC3059 06: Pyrimidine catabolism
Organism: Streptococcus pneumoniae CDC3059 06
7 reactions and 7 genes.

- dCMP + H2O + H+ <-> dUMP + Ammonium in the cytosol. DCMP Deaminase (EC 3.5.4.12), encoded by SP305906_RS05530.
- Deoxycytidine + H2O + H+ -> Deoxyuridine + Ammonium in the cytosol. Deoxycytidine Deaminase (EC 3.5.4.5), encoded by SP305906_RS05975.
- (S)-dihydroorotate + NAD+ -> H+ + NADH + Orotate in the cytosol. NAD dependent dihydoorotic acid dehydrogenase, encoded by 453365.4.1789_10.peg or 453365.4.1790_11.peg.
- dUTP + H2O -> dUMP + H+ + Diphosphate in the cytosol. DUTP Diphosphatase (EC 3.6.1.-, 3.6.1.23, 3.6.1.9), encoded by SP305906_RS09035.
- Cytidine + H2O + H+ -> Ammonium + Uridine in the cytosol. Cytidine Deaminase (EC 3.5.4.5), encoded by SP305906_RS05975.
- phosphate + Uridine <-> alpha-D-Ribose 1-phosphate + uracil in the cytosol. Pyrimidine-Nucleoside Phosphorylase (Uracil) (EC 2.4.2.2, 2.4.2.3), encoded by SP305906_RS05965 or SP305906_RS09290.
- cytosine + alpha-D-Ribose 1-phosphate <-> Cytidine + phosphate in the cytosol. pyrimidine nucleoside phosphorylase cytosine (EC 2.4.2.2), encoded by SP305906_RS05965.

Genes: SP305906_RS05975, SP305906_RS05530, 453365.4.1789_10.peg, 453365.4.1790_11.peg, SP305906_RS09035, SP305906_RS05965, SP305906_RS09290